One subsystem of Shewanella_baltica_A7_bc53__testmultiplegenomes_RAST_fbamodel_SEED_model (TheMEMOLab/SalmonMicrobialGenomeAtlas_SMGA), a genome-scale metabolic model of Shewanella baltica: 18 reactions and 20 genes.
The model file names no subsystems; reactions are grouped by the subsystem or pathway that their identifiers have in BiGG, VMH, KEGG or MetaCyc, so a group may be only a fragment of its pathway.

reaction | equation | compartment | EC | gene rule | PMID
phosphoenolpyruvate D arabinose 5 phosphate C 1 carboxyvinyltransferase phosphate hydrolysing 2 carboxy 2 oxoethyl forming | H2O + Phosphoenolpyruvate + D-Arabinose5-phosphate -> Phosphate + 3-Deoxy-D-manno-octulosonate8-phosphate | cytosol_0 | 2.5.1.55, 4.1.2.16 | Shewanella_baltica_A7_bc53__testmultiplegenomes.RAST.CDS.822 | -
3-Deoxy-D-manno-octulosonate-8-phosphate 8-phosphohydrolase | H2O + 3-Deoxy-D-manno-octulosonate8-phosphate -> Phosphate + KDO | cytosol_0 | 3.1.3.45 | Shewanella_baltica_A7_bc53__testmultiplegenomes.RAST.CDS.4084 | -
CTP:3-deoxy-D-manno-octulosonate cytidylyltransferase | CTP + KDO -> PPi + H+ + CMP-KDO | cytosol_0 | 2.7.7.38 | Shewanella_baltica_A7_bc53__testmultiplegenomes.RAST.CDS.2253 | -
CMP 3 deoxy D manno oct 2 ulosonate KDO lipid IVA 3 deoxy D manno oct 2 ulosonate transferase | CMP-KDO + KDO-lipid IV(A) <-> CMP + H+ + kdo2-lipid iva | cytosol_0 | 2.4.99.13 | Shewanella_baltica_A7_bc53__testmultiplegenomes.RAST.CDS.4854 | -
Endotoxin Synthesis (lauroyl transferase) | kdo2-lipid iva + Dodecanoyl-ACP -> Lauroyl-KDO2-lipid IV(A) + ACP | cytosol_0 | 2.3.1.-, 2.3.1.241 | Shewanella_baltica_A7_bc53__testmultiplegenomes.RAST.CDS.3899 | -
Endotoxin Synthesis (myristoyl transferase) | Lauroyl-KDO2-lipid IV(A) + Myristoyl-ACP -> kdo2-lipid a + ACP | cytosol_0 | 2.3.1.- | Shewanella_baltica_A7_bc53__testmultiplegenomes.RAST.CDS.2824 | -
CMP 3 deoxy D manno oct 2 ulosonate lipid IVA 3 deoxy D manno oct 2 ulosonate transferase | CMP-KDO + Lipid IV(A) <-> CMP + H+ + KDO-lipid IV(A) | cytosol_0 | 2.4.99.12 | Shewanella_baltica_A7_bc53__testmultiplegenomes.RAST.CDS.4854 | -
ATP KDO lipid IVA 3 deoxy alpha D manno oct 2 ulopyranose 4 phosphotransferase | ATP + KDO-lipid IV(A) -> ADP + H+ + 4-O-Phospho-alpha-Kdo-(2->6)-lipid IVA | cytosol_0 | 2.7.1.166 | Shewanella_baltica_A7_bc53__testmultiplegenomes.RAST.CDS.4853 | -
ATP D glycero beta D manno heptose 7 phosphate 1 phosphotransferase | ATP + D-Glycero-D-manno-heptose7-phosphate -> ADP + H+ + D-Glycero-D-manno-heptose1-7-bisphosphate | cytosol_0 | 2.7.1.167 | Shewanella_baltica_A7_bc53__testmultiplegenomes.RAST.CDS.3898 or Shewanella_baltica_A7_bc53__testmultiplegenomes.RAST.CDS.3898 | -
D glycero beta D manno heptose 1 7 bisphosphate 7 phosphohydrolase | H2O + D-Glycero-D-manno-heptose1-7-bisphosphate -> Phosphate + D-Glycero-D-manno-heptose1-phosphate | cytosol_0 | 3.1.3.82 | Shewanella_baltica_A7_bc53__testmultiplegenomes.RAST.CDS.1890 | -
ATP D glycero beta D manno heptose 1 phosphate adenylyltransferase | ATP + D-Glycero-D-manno-heptose1-phosphate -> PPi + ADP-D-glycero-D-manno-heptose | cytosol_0 | 2.7.7.70 | Shewanella_baltica_A7_bc53__testmultiplegenomes.RAST.CDS.3898 or Shewanella_baltica_A7_bc53__testmultiplegenomes.RAST.CDS.3898 | -
3 Hydroxytetradecanoly acyl carrier protein UDP N acetyl glucosamine 3 O 3 hydroxytetradecanoyltransferase | UDP-N-acetylglucosamine + H+ + HMA -> UDP-3-O-(beta-hydroxymyristoyl)-N-acetylglucosamine + ACP | cytosol_0 | 2.3.1.129 | Shewanella_baltica_A7_bc53__testmultiplegenomes.RAST.CDS.3258 or (Shewanella_baltica_A7_bc53__testmultiplegenomes.RAST.CDS.383 or Shewanella_baltica_A7_bc53__testmultiplegenomes.RAST.CDS.2991 or Shewanella_baltica_A7_bc53__testmultiplegenomes.RAST.CDS.382) | -
UDP 3 O 3R 3 hydroxymyristoyl N acetylglucosamine amidohydrolase | H2O + UDP-3-O-(beta-hydroxymyristoyl)-N-acetylglucosamine <-> Acetate + UDP-3-O-(beta-hydroxymyristoyl)-D-glucosamine | cytosol_0 | 3.5.1.108 | Shewanella_baltica_A7_bc53__testmultiplegenomes.RAST.CDS.457 | -
3R 3 hydroxymyristoyl acyl carrier protein UDP 3 O 3R 3 hydroxymyristoyl alpha D glucosamine N acetyltransferase | UDP-3-O-(beta-hydroxymyristoyl)-D-glucosamine + HMA -> UDP-2,3-bis(3-hydroxytetradecanoyl)glucosamine + ACP | cytosol_0 | 2.3.1.191 | Shewanella_baltica_A7_bc53__testmultiplegenomes.RAST.CDS.3260 | -
UDP 2 3 bis3 hydroxytetradecanoylglucosamine 2 3 bis 3 hydroxytetradecanoyl alpha D glucosaminyl 1 phosphate 2 3 bis3 hydroxytetradecanoyl glucosaminyltransferase | UDP-2,3-bis(3-hydroxytetradecanoyl)glucosamine + Lipid X <-> UDP + Lipid A disaccharide | cytosol_0 | 2.4.1.182 | Shewanella_baltica_A7_bc53__testmultiplegenomes.RAST.CDS.3257 | -
ATP 2 3 2 3 tetrakis3 hydroxytetradecanoyl D glucosaminyl beta D 1 6 glucosaminyl alpha phosphate 4 O phosphotransferase | ATP + Lipid A disaccharide -> ADP + H+ + Lipid IV(A) | cytosol_0 | 2.7.1.130 | Shewanella_baltica_A7_bc53__testmultiplegenomes.RAST.CDS.3026 or Shewanella_baltica_A7_bc53__testmultiplegenomes.RAST.CDS.3027 | -
UDP 2 3 bis3R 3 hydroxymyristoyl alpha D glucosamine 2 3 bis3R 3 hydroxymyristoyl beta D glucosaminyl 1 phosphate phosphohydrolase | H2O + UDP-2,3-bis(3-hydroxytetradecanoyl)glucosamine -> 2 H+ + UMP + Lipid X | cytosol_0 | 3.6.1.54 | Shewanella_baltica_A7_bc53__testmultiplegenomes.RAST.CDS.3113 | -
GTP D glycero alpha D manno heptose 1 phosphate guanylyltransferase | GTP + 1-O-phosphonato-D-glycero-alpha-D-manno-heptopyranose <-> PPi + GDP-D-alpha-D-heptose | cytosol_0 | 2.7.7.71 | Shewanella_baltica_A7_bc53__testmultiplegenomes.RAST.CDS.1525 | -

Subsystem: Lipopolysaccharide biosynthesis